Pathway: Nucleotide metabolism - Proteus penneri
KEGG pathway ppee01232
Organism: Proteus penneri (Prokaryotes > Bacteria > Enterobacteria > Proteus)
Projected from a reference pathway through KEGG orthologs, so not all of it need apply to this organism.
Only part of this genome's gene assignments is listed here.
Class: Pathway map

Deoxyribonucleotide biosynthesis, ADP/GDP/CDP/UDP => dATP/dGTP/dCTP/dUTP (module M00053, complete in this genome):
Step 1: ADP => dADP. dADP + Thioredoxin disulfide + H2O <=> Thioredoxin + ADP (R02017, EC 1.17.4.1). Catalysed by ribonucleoside-diphosphate reductase alpha chain: nrdE (I6G31_04655), nrdA (I6G31_16195); ribonucleoside-diphosphate reductase beta chain: nrdF (I6G31_04660), nrdB (I6G31_16190).
Step 2: dADP <=> dATP. ATP + dADP <=> ADP + dATP (R01137, EC 2.7.4.6). Catalysed by nucleoside-diphosphate kinase: ndk (I6G31_15185).
Step 3: New starting compound: GDP => dGDP. dGDP + Thioredoxin disulfide + H2O <=> GDP + Thioredoxin (R02019, EC 1.17.4.1). Catalysed by ribonucleoside-diphosphate reductase alpha chain: nrdE, nrdA; ribonucleoside-diphosphate reductase beta chain: nrdF, nrdB.
Step 4: dGDP <=> dGTP. ATP + dGDP <=> ADP + dGTP (R01857, EC 2.7.4.6). Catalysed by nucleoside-diphosphate kinase: ndk.
Step 5: New starting compound: CDP => dCDP. dCDP + Thioredoxin disulfide + H2O <=> Thioredoxin + CDP (R02024, EC 1.17.4.1). Catalysed by ribonucleoside-diphosphate reductase alpha chain: nrdE, nrdA; ribonucleoside-diphosphate reductase beta chain: nrdF, nrdB.
Step 6: dCDP <=> dCTP. ATP + dCDP <=> ADP + dCTP (R02326, EC 2.7.4.6). Catalysed by nucleoside-diphosphate kinase: ndk.
Step 7: New starting compound: UDP <=> dUDP. dUDP + Thioredoxin disulfide + H2O <=> Thioredoxin + UDP (R02018, EC 1.17.4.1). Catalysed by ribonucleoside-diphosphate reductase alpha chain: nrdE, nrdA; ribonucleoside-diphosphate reductase beta chain: nrdF, nrdB.
Step 8: dUDP <=> dUTP. ATP + dUDP <=> ADP + dUTP (R02331, EC 2.7.4.6). Catalysed by nucleoside-diphosphate kinase: ndk.

Pyrimidine deoxyribonucleotide biosynthesis, UDP => dTTP (module M00938, complete in this genome):
Step 1: UDP <=> dUDP. Reaction R02018 (nrdE, nrdA, nrdF, nrdB), as in step 7 of module M00053.
Step 2: dUDP <=> dUTP. Reaction R02331 (ndk), as in step 8 of module M00053.
Step 3: dUTP => dUMP. dUTP + H2O <=> dUMP + Diphosphate (R02100, EC 3.6.1.23). Catalysed by dUTP diphosphatase: dut (I6G31_09540).
Step 4: dUMP => dTMP. dUMP + 5,10-Methylenetetrahydrofolate <=> Dihydrofolate + dTMP (R02101, EC 2.1.1.45). Catalysed by thymidylate synthase: I6G31_12750.
Step 5: dTMP => dTDP. ATP + dTMP <=> ADP + dTDP (R02094, EC 2.7.4.9). Catalysed by dTMP kinase: I6G31_02840.
Step 6: dTDP <=> dTTP. ATP + dTDP <=> ADP + dTTP (R02093, EC 2.7.4.6). Catalysed by nucleoside-diphosphate kinase: ndk.

Guanine ribonucleotide biosynthesis, IMP => GDP,GTP (module M00050, complete in this genome):
Step 1: IMP => Xanthosine 5'-phosphate. IMP + NAD+ + H2O <=> Xanthosine 5'-phosphate + NADH + H+ (R01130, EC 1.1.1.205). Catalysed by IMP dehydrogenase: guaB (I6G31_17140).
Step 2: Xanthosine 5'-phosphate => GMP. ATP + Xanthosine 5'-phosphate + Ammonia <=> AMP + Diphosphate + GMP (R01230, EC 6.3.5.2). Catalysed by GMP synthase (glutamine-hydrolysing): guaA (I6G31_17145). Alternatively: ATP + Xanthosine 5'-phosphate + L-Glutamine + H2O <=> AMP + Diphosphate + GMP + L-Glutamate (R01231, EC 6.3.5.2). Catalysed by GMP synthase (glutamine-hydrolysing): guaA.
Step 3: GMP <=> GDP. ATP + GMP <=> ADP + GDP (R00332, EC 2.7.4.8). Catalysed by guanylate kinase: gmk (I6G31_10795).
Step 4: GDP <=> GTP. ATP + GDP <=> ADP + GTP (R00330, EC 2.7.4.6). Catalysed by nucleoside-diphosphate kinase: ndk.

Pyrimidine ribonucleotide biosynthesis, UMP => UDP/UTP,CDP/CTP (module M00052, complete in this genome):
Step 1: UMP <=> UDP. ATP + UMP <=> ADP + UDP (R00158, EC 2.7.4.22). Catalysed by uridylate kinase: pyrH (I6G31_12930).
Step 2: UDP <=> UTP. ATP + UDP <=> ADP + UTP (R00156, EC 2.7.4.6). Catalysed by nucleoside-diphosphate kinase: ndk.
Step 3: UTP => CTP. ATP + UTP + Ammonia <=> ADP + Orthophosphate + CTP (R00571, EC 6.3.4.2). Catalysed by CTP synthase: pyrG (I6G31_05450). Alternatively: ATP + UTP + L-Glutamine + H2O <=> ADP + Orthophosphate + CTP + L-Glutamate (R00573, EC 6.3.4.2). Catalysed by CTP synthase: pyrG.
Step 4: CTP <=> CDP. ATP + CDP <=> ADP + CTP (R00570, EC 2.7.4.6). Catalysed by nucleoside-diphosphate kinase: ndk.

Adenine ribonucleotide biosynthesis, IMP => ADP,ATP (module M00049, complete in this genome):
Step 1: IMP => N6-(1,2-Dicarboxyethyl)-AMP. GTP + IMP + L-Aspartate <=> GDP + Orthophosphate + N6-(1,2-Dicarboxyethyl)-AMP (R01135, EC 6.3.4.4). Catalysed by adenylosuccinate synthase: I6G31_08130.
Step 2: N6-(1,2-Dicarboxyethyl)-AMP => AMP. N6-(1,2-Dicarboxyethyl)-AMP <=> Fumarate + AMP (R01083, EC 4.3.2.2). Catalysed by adenylosuccinate lyase: purB (I6G31_02735), I6G31_10230.
Step 3: AMP <=> ADP. ATP + AMP <=> 2 ADP (R00127, EC 2.7.4.3). Catalysed by adenylate kinase: adk (I6G31_13480).
Step 4: ADP <=> ATP. ATP + NDP <=> ADP + Nucleoside triphosphate (R00331, EC 2.7.4.6). Catalysed by nucleoside-diphosphate kinase: ndk.

Adenine ribonucleotide degradation, AMP => Urate (module M00958, partly present):
Step 1: AMP => IMP. Reaction R00181.
Step 2: IMP => Inosine. IMP + H2O <=> Inosine + Orthophosphate (R01126, EC 3.1.3.5). Catalysed by 5'-nucleotidase: I6G31_06240; 5'/3'-nucleotidase: surE (I6G31_13175); 5'-nucleotidase / UDP-sugar diphosphatase: I6G31_13520.
Step 3: From the substrate of step 1: AMP => Adenosine. AMP + H2O <=> Adenosine + Orthophosphate (R00183, EC 3.1.3.5). Catalysed by 5'-nucleotidase: I6G31_06240; 5'/3'-nucleotidase: surE; 5'-nucleotidase / UDP-sugar diphosphatase: I6G31_13520.
Step 4: Adenosine => Inosine. Adenosine + H2O <=> Inosine + Ammonia (R01560, EC 3.5.4.4). Catalysed by adenosine deaminase: add (I6G31_01205).
Step 5: Inosine <=> Hypoxanthine. Inosine + Orthophosphate <=> Hypoxanthine + alpha-D-Ribose 1-phosphate (R01863, EC 2.4.2.1). Catalysed by purine-nucleoside phosphorylase: deoD (I6G31_12260).
Step 6: Hypoxanthine => Xanthine. Reaction R01768 or R01769.
Step 7: Xanthine => Urate. Reaction R02103 or R02107.

Guanine ribonucleotide degradation, GMP => Urate (module M00959, partly present):
Step 1: GMP => Guanosine. GMP + H2O <=> Guanosine + Orthophosphate (R01227, EC 3.1.3.5). Catalysed by 5'-nucleotidase: I6G31_06240; 5'/3'-nucleotidase: surE; 5'-nucleotidase / UDP-sugar diphosphatase: I6G31_13520.
Step 2: Guanosine <=> Guanine. Guanosine + Orthophosphate <=> Guanine + alpha-D-Ribose 1-phosphate (R02147, EC 2.4.2.1). Catalysed by purine-nucleoside phosphorylase: deoD.
Step 3: Guanine => Xanthine. Guanine + H2O <=> Xanthine + Ammonia (R01676, EC 3.5.4.3). Catalysed by guanine deaminase: I6G31_00755, guaD (I6G31_05185).
Step 4: Xanthine => Urate. Reaction R02103 or R02107.

Further reactions:
AMP => Adenine. AMP + H2O <=> Adenine + D-Ribose 5-phosphate (R00182, EC 3.2.2.4). Catalysed by AMP nucleosidase: I6G31_00680; pyrimidine/purine-5'-nucleotide nucleosidase: I6G31_12860.
Adenine <=> AMP. AMP + Diphosphate <=> Adenine + 5-Phospho-alpha-D-ribose 1-diphosphate (R00190, EC 2.4.2.7). Catalysed by adenine phosphoribosyltransferase: apt (I6G31_05840).
Hypoxanthine => IMP. IMP + Diphosphate <=> Hypoxanthine + 5-Phospho-alpha-D-ribose 1-diphosphate (R01132, EC 2.4.2.8). Catalysed by hypoxanthine phosphoribosyltransferase: hpt (I6G31_05700).
dGTP => Deoxyguanosine. dGTP + H2O <=> Deoxyguanosine + Triphosphate (R01856, EC 3.1.5.1). Catalysed by dGTPase: dgt (I6G31_05480).
dGMP => Deoxyguanosine. dGMP + H2O <=> Deoxyguanosine + Orthophosphate (R01968, EC 3.1.3.5, 3.1.3.89). Catalysed by 5'-nucleotidase: I6G31_06240; 5'/3'-nucleotidase: surE; 5'-nucleotidase: I6G31_02450, I6G31_13680; 5'-deoxynucleotidase: yfbR (I6G31_16040); 5'-nucleotidase / UDP-sugar diphosphatase: I6G31_13520.
Deoxyguanosine <=> Guanine. Deoxyguanosine + Orthophosphate <=> Guanine + 2-Deoxy-D-ribose 1-phosphate (R01969, EC 2.4.2.1). Catalysed by purine-nucleoside phosphorylase: deoD.
Guanine => GMP. GMP + Diphosphate <=> Guanine + 5-Phospho-alpha-D-ribose 1-diphosphate (R01229, EC 2.4.2.22, 2.4.2.8). Catalysed by hypoxanthine phosphoribosyltransferase: hpt; xanthine phosphoribosyltransferase: gpt (I6G31_04950).
dGMP <=> dGDP. ATP + dGMP <=> ADP + dGDP (R02090, EC 2.7.4.8). Catalysed by guanylate kinase: gmk.
CMP => Cytosine. CMP + H2O <=> Cytosine + D-Ribose 5-phosphate (R00510, EC 3.2.2.10). Catalysed by pyrimidine/purine-5'-nucleotide nucleosidase: I6G31_12860.
Cytosine => Uracil. Cytosine + H2O <=> Uracil + Ammonia (R00974, EC 3.5.4.1). Catalysed by cytosine/creatinine deaminase: I6G31_17590.
Uracil => UMP. UMP + Diphosphate <=> Uracil + 5-Phospho-alpha-D-ribose 1-diphosphate (R00966, EC 2.4.2.9). Catalysed by uracil phosphoribosyltransferase: upp (I6G31_16980).
UMP => Uridine. UMP + H2O <=> Uridine + Orthophosphate (R00963, EC 3.1.3.5). Catalysed by 5'-nucleotidase: I6G31_06240; 5'/3'-nucleotidase: surE; 5'-nucleotidase / UDP-sugar diphosphatase: I6G31_13520.
Uridine => UMP. ATP + Uridine <=> ADP + UMP (R00964, EC 2.7.1.48). Catalysed by uridine kinase: udk (I6G31_03835).
UMP => Uracil. UMP + H2O <=> Uracil + D-Ribose 5-phosphate (R12955, EC 3.2.2.10). Catalysed by pyrimidine/purine-5'-nucleotide nucleosidase: I6G31_12860.
Uridine => UMP. GTP + Uridine <=> GDP + UMP (R00968, EC 2.7.1.48). Catalysed by uridine kinase: udk.
Uridine <=> Uracil. Uridine + Orthophosphate <=> Uracil + alpha-D-Ribose 1-phosphate (R01876, EC 2.4.2.3). Catalysed by uridine phosphorylase: udp (I6G31_07420).
CMP => Cytidine. CMP + H2O <=> Cytidine + Orthophosphate (R00511, EC 3.1.3.5). Catalysed by 5'-nucleotidase: I6G31_06240; 5'/3'-nucleotidase: surE; 5'-nucleotidase / UDP-sugar diphosphatase: I6G31_13520.
Cytidine => CMP. ATP + Cytidine <=> ADP + CMP (R00513, EC 2.7.1.48). Catalysed by uridine kinase: udk.
CMP <=> CDP. ATP + CMP <=> ADP + CDP (R00512, EC 2.7.4.25). Catalysed by CMP/dCMP kinase: cmk (I6G31_03470).
Cytidine => CMP. GTP + Cytidine <=> GDP + CMP (R00517, EC 2.7.1.48). Catalysed by uridine kinase: udk.
Cytidine => Uridine. Cytidine + H2O <=> Uridine + Ammonia (R01878, EC 3.5.4.5). Catalysed by cytidine deaminase: cdd (I6G31_03860).
dUMP => dUDP. ATP + dUMP <=> ADP + dUDP (R02098, EC 2.7.4.9). Catalysed by dTMP kinase: I6G31_02840.
dUMP => Deoxyuridine. dUMP + H2O <=> Deoxyuridine + Orthophosphate (R02102, EC 3.1.3.5, 3.1.3.89). Catalysed by 5'-nucleotidase: I6G31_06240; 5'/3'-nucleotidase: surE; 5'-nucleotidase: I6G31_02450, I6G31_13680; 5'-deoxynucleotidase: yfbR; 5'-nucleotidase / UDP-sugar diphosphatase: I6G31_13520.
Deoxyuridine => dUMP. ATP + Deoxyuridine <=> ADP + dUMP (R02099, EC 2.7.1.21). Catalysed by thymidine kinase: I6G31_17455.
dCMP => Deoxycytidine. dCMP + H2O <=> Deoxycytidine + Orthophosphate (R01664, EC 3.1.3.5, 3.1.3.89). Catalysed by 5'-nucleotidase: I6G31_06240; 5'/3'-nucleotidase: surE; 5'-nucleotidase: I6G31_02450, I6G31_13680; 5'-deoxynucleotidase: yfbR; 5'-nucleotidase / UDP-sugar diphosphatase: I6G31_13520.
dCMP <=> dCDP. ATP + dCMP <=> ADP + dCDP (R01665, EC 2.7.4.25). Catalysed by CMP/dCMP kinase: cmk.
Deoxycytidine => Deoxyuridine. Deoxycytidine + H2O <=> Deoxyuridine + Ammonia (R02485, EC 3.5.4.5). Catalysed by cytidine deaminase: cdd.
dCTP => dUTP. dCTP + H2O <=> dUTP + Ammonia (R02325, EC 3.5.4.13). Catalysed by dCTP deaminase: dcd (I6G31_03830).
dTMP => Thymidine. dTMP + H2O <=> Thymidine + Orthophosphate (R01569, EC 3.1.3.5, 3.1.3.89). Catalysed by 5'-nucleotidase: I6G31_06240; 5'/3'-nucleotidase: surE; 5'-nucleotidase: I6G31_02450, I6G31_13680; 5'-deoxynucleotidase: yfbR; 5'-nucleotidase / UDP-sugar diphosphatase: I6G31_13520.
Thymidine => dTMP. ATP + Thymidine <=> ADP + dTMP (R01567, EC 2.7.1.21). Catalysed by thymidine kinase: I6G31_17455.
dTMP => Thymine. dTMP + H2O <=> Thymine + 2-Deoxy-D-ribose 1-phosphate (R12956, EC 3.2.2.10). Catalysed by pyrimidine/purine-5'-nucleotide nucleosidase: I6G31_12860.
Thymidine <=> Thymine. Thymidine + Orthophosphate <=> Thymine + 2-Deoxy-D-ribose 1-phosphate (R01570, EC 2.4.2.4). Catalysed by thymidine phosphorylase: deoA (I6G31_12250).
dTTP => dTMP. dTTP + H2O <=> dTMP + Diphosphate (R11323, EC 3.6.1.9, 3.6.1.-). Catalysed by nucleoside triphosphate diphosphatase: mazG (I6G31_05455); nucleoside triphosphate pyrophosphatase: maf (I6G31_06890).
Inosine <=> IMP. ATP + Inosine <=> ADP + IMP (R01131, EC 2.7.1.73). Catalysed by inosine kinase: I6G31_13495.
Adenosine <=> Adenine. Adenosine + Orthophosphate <=> Adenine + alpha-D-Ribose 1-phosphate (R01561, EC 2.4.2.1). Catalysed by purine-nucleoside phosphorylase: deoD.
Xanthine => Xanthosine 5'-phosphate. Xanthosine 5'-phosphate + Diphosphate <=> Xanthine + 5-Phospho-alpha-D-ribose 1-diphosphate (R02142, EC 2.4.2.22, 2.4.2.8). Catalysed by hypoxanthine phosphoribosyltransferase: hpt; xanthine phosphoribosyltransferase: gpt.
Xanthosine 5'-phosphate => Xanthosine. Xanthosine 5'-phosphate + H2O <=> Xanthosine + Orthophosphate (R02719, EC 3.1.3.5). Catalysed by 5'-nucleotidase: I6G31_06240; 5'/3'-nucleotidase: surE; 5'-nucleotidase / UDP-sugar diphosphatase: I6G31_13520.
Xanthosine <=> Xanthine. Xanthosine + Orthophosphate <=> Xanthine + alpha-D-Ribose 1-phosphate (R02297, EC 2.4.2.1). Catalysed by purine-nucleoside phosphorylase: deoD.
ATP => AMP. ATP + H2O <=> AMP + Diphosphate (R00087, EC 3.6.1.9). Catalysed by nucleoside triphosphate diphosphatase: mazG.
ATP => dATP. ATP + Formate <=> dATP + CO2 + H2O (R11634, EC 1.1.98.6). Catalysed by ribonucleoside-triphosphate reductase (formate): nrdD (I6G31_07740).
GTP => GMP. GTP + H2O <=> GMP + Diphosphate (R00426, EC 3.6.1.9). Catalysed by nucleoside triphosphate diphosphatase: mazG.
GTP => dGTP. GTP + Formate <=> dGTP + CO2 + H2O (R11633, EC 1.1.98.6). Catalysed by ribonucleoside-triphosphate reductase (formate): nrdD.
UTP => UMP. UTP + H2O <=> UMP + Diphosphate (R00662, EC 3.6.1.9, 3.6.1.-). Catalysed by nucleoside triphosphate diphosphatase: mazG; nucleoside triphosphate pyrophosphatase: maf.
UTP => dUTP. UTP + Formate <=> dUTP + CO2 + H2O (R11635, EC 1.1.98.6). Catalysed by ribonucleoside-triphosphate reductase (formate): nrdD.
CTP => CMP. CTP + H2O <=> CMP + Diphosphate (R00515, EC 3.6.1.9, 3.6.1.-). Catalysed by nucleoside triphosphate diphosphatase: mazG; nucleoside triphosphate pyrophosphatase: maf.
CTP => dCTP. CTP + Formate <=> dCTP + CO2 + H2O (R11636, EC 1.1.98.6). Catalysed by ribonucleoside-triphosphate reductase (formate): nrdD.
Guanosine <=> GMP. ATP + Guanosine <=> ADP + GMP (R01228, EC 2.7.1.73). Catalysed by inosine kinase: I6G31_13495.
XTP => Xanthosine 5'-phosphate. XTP + H2O <=> Xanthosine 5'-phosphate + Diphosphate (R02720, EC 3.6.1.66). Catalysed by XTP/dITP diphosphohydrolase: I6G31_05110.
dIDP <=> dITP. ATP + dIDP <=> ADP + dITP (R03530, EC 2.7.4.6). Catalysed by nucleoside-diphosphate kinase: ndk.
dITP => 2'-Deoxyinosine 5'-phosphate. dITP + H2O <=> 2'-Deoxyinosine 5'-phosphate + Diphosphate (R03531, EC 3.6.1.66). Catalysed by XTP/dITP diphosphohydrolase: I6G31_05110.
2'-Deoxyinosine 5'-phosphate => Deoxyinosine. 2'-Deoxyinosine 5'-phosphate + H2O <=> Deoxyinosine + Orthophosphate (R12958, EC 3.1.3.5, 3.1.3.89). Catalysed by 5'-nucleotidase: I6G31_06240; 5'/3'-nucleotidase: surE; 5'-nucleotidase: I6G31_02450, I6G31_13680; 5'-deoxynucleotidase: yfbR; 5'-nucleotidase / UDP-sugar diphosphatase: I6G31_13520.
Deoxyinosine <=> Hypoxanthine. Deoxyinosine + Orthophosphate <=> Hypoxanthine + 2-Deoxy-D-ribose 1-phosphate (R02748, EC 2.4.2.1). Catalysed by purine-nucleoside phosphorylase: deoD.
XTP => XDP. XTP + H2O <=> XDP + Orthophosphate (R12589, EC 3.6.1.73). Catalysed by inosine/xanthosine triphosphatase: yjjX (I6G31_06500).
ITP => IDP. ITP + H2O <=> IDP + Orthophosphate (R00719, EC 3.6.1.73). Catalysed by inosine/xanthosine triphosphatase: yjjX.
IDP <=> ITP. ATP + IDP <=> ADP + ITP (R00722, EC 2.7.4.6). Catalysed by nucleoside-diphosphate kinase: ndk.
dAMP <=> dADP. ATP + dAMP <=> ADP + dADP (R01547, EC 2.7.4.3). Catalysed by adenylate kinase: adk.
dAMP => Deoxyadenosine. dAMP + H2O <=> Deoxyadenosine + Orthophosphate (R02088, EC 3.1.3.5, 3.1.3.89). Catalysed by 5'-nucleotidase: I6G31_06240; 5'/3'-nucleotidase: surE; 5'-nucleotidase: I6G31_02450, I6G31_13680; 5'-deoxynucleotidase: yfbR; 5'-nucleotidase / UDP-sugar diphosphatase: I6G31_13520.
Deoxyadenosine => Deoxyinosine. Deoxyadenosine + H2O <=> Deoxyinosine + Ammonia (R02556, EC 3.5.4.4). Catalysed by adenosine deaminase: add.
Deoxyadenosine <=> Adenine. Deoxyadenosine + Orthophosphate <=> Adenine + 2-Deoxy-D-ribose 1-phosphate (R02557, EC 2.4.2.1). Catalysed by purine-nucleoside phosphorylase: deoD.

Modules complete in this genome:
Adenine ribonucleotide biosynthesis, IMP => ADP,ATP (M00049)
Guanine ribonucleotide biosynthesis, IMP => GDP,GTP (M00050)
Pyrimidine ribonucleotide biosynthesis, UMP => UDP/UTP,CDP/CTP (M00052)
Deoxyribonucleotide biosynthesis, ADP/GDP/CDP/UDP => dATP/dGTP/dCTP/dUTP (M00053)
Pyrimidine deoxyribonucleotide biosynthesis, UDP => dTTP (M00938)
